Inositol phosphate metabolism in Ralstonia pickettii OR214
Subsystem of AGORA2 Ralstonia pickettii OR214, a genome-scale metabolic model of Ralstonia pickettii OR214, version 2.01. It holds 3 reactions and 1 gene.

1. Myo-Inositol 1-Phosphatase (MI1PP), EC 3.1.3.25
   H2O + 1D-myo-inositol 1-phosphate(2-) → myo-inositol + phosphate  (cytosol)
   Genes: OR214_RS00550

2. Myo-Inositol 3-Phosphatase (MI3PP), EC 3.1.3.25
   H2O + 1D-myo-inositol 3-phosphate(2-) → myo-inositol + phosphate  (cytosol)
   Genes: OR214_RS00550

3. Myo-Inositol 4-Phosphatase (MI4PP), EC 3.1.3.25
   H2O + 1D-myo-inositol 4-phosphate(2-) → myo-inositol + phosphate  (cytosol)
   Genes: OR214_RS00550